# Cardiolipin Biosynthesis CL(18:2(9Z,12Z)/16:0/14:0/22:6(4Z,7Z,10Z,13Z,16Z,19Z)) (SMP0294464, PW300092)

Organism: Mus musculus
Category: Metabolite Pathway / Metabolic
Propagated by homology from PW218528

## Description
Cardiolipin (CL) is an important component of the inner mitochondrial membrane where it constitutes about 20% of the total lipid composition. It is essential for the optimal function of numerous enzymes that are involved in mitochondrial energy metabolism (Wikipedia). Cardiolipin biosynthesis occurs mainly in the mitochondria, but there also exists an alternative synthesis route for CDP-diacylglycerol that takes place in the endoplasmic reticulum. This second route may supplement this pathway. All membrane-localized enzymes are coloured dark green in the image. First, dihydroxyacetone phosphate (or glycerone phosphate) from glycolysis is used by the cytosolic enzyme glycerol-3-phosphate dehydrogenase [NAD(+)] to synthesize sn-glycerol 3-phosphate. Second, the mitochondrial outer membrane enzyme glycerol-3-phosphate acyltransferase esterifies an acyl-group to the sn-1 position of sn-glycerol 3-phosphate to form 1-acyl-sn-glycerol 3-phosphate (lysophosphatidic acid or LPA). Third, the enzyme 1-acyl-sn-glycerol-3-phosphate acyltransferase converts LPA into phosphatidic acid (PA or 1,2-diacyl-sn-glycerol 3-phosphate) by esterifying an acyl-group to the sn-2 position of the glycerol backbone. PA is then transferred to the inner mitochondrial membrane to continue cardiolipin synthesis. Fourth, magnesium-dependent phosphatidate cytidylyltransferase catalyzes the conversion of PA into CDP-diacylglycerol. Fifth, CDP-diacylglycerol--glycerol-3-phosphate 3-phosphatidyltransferase synthesizes phosphatidylglycerophosphate (PGP). Sixth, phosphatidylglycerophosphatase and protein-tyrosine phosphatase dephosphorylates PGP to form phosphatidylglycerol (PG). Last, cardiolipin synthase catalyzes the synthesis of cardiolipin by transferring a phosphatidyl group from a second CDP-diacylglycerol to PG. It requires a divalent metal cation cofactor.

## Reactions among these elements
1. Cytidine triphosphate + PA(18:2(9Z,12Z)/16:0) => Pyrophosphate + CDP-DG(18:2(9Z,12Z)/16:0); catalysed by Phosphatidate cytidylyltransferase 2 (Cds2)
2. Dihydroxyacetone phosphate + NADH => Glycerol 3-phosphate + NAD; catalysed by Glycerol-3-phosphate dehydrogenase [NAD(+)], cytoplasmic (Gpd1)
3. CDP-DG(18:2(9Z,12Z)/16:0) + Glycerol 3-phosphate => PGP(18:2(9Z,12Z)/16:0) + Cytidine monophosphate; catalysed by CDP-diacylglycerol--glycerol-3-phosphate 3-phosphatidyltransferase, mitochondrial (Pgs1)
4. Linoleoyl-CoA + Glycerol 3-phosphate => Coenzyme A + LysoPA(18:2(9Z,12Z)/0:0); catalysed by Glycerol-3-phosphate acyltransferase (Gpam), glycerol-3-phosphate acyltransferase

## Proteins
Glycerol-3-phosphate dehydrogenase [NAD(+)], cytoplasmic (Gpd1, P13707); Glycerol-3-phosphate dehydrogenase [NAD(+)], cytoplasmic (Gpd1, Q5DTS5); 1-Acyl-sn-glycerol-3-phosphate acyltransferase epsilon (Agpat5, Q9D1E8); 1-acyl-sn-glycerol-3-phosphate acyltransferase epsilon (Agpat5, Q8CGN6); Phosphatidate cytidylyltransferase 2 (Cds2, Q99L43); Phosphatidate cytidylyltransferase 2 (Cds2, Q6NSU1); CDP-diacylglycerol--glycerol-3-phosphate 3-phosphatidyltransferase, mitochondrial (Pgs1, Q8BHF7); CDP-diacylglycerol--glycerol-3-phosphate 3-phosphatidyltransferase, mitochondrial (Pgs1, Q8R4R7); Phosphatidylglycerophosphatase and protein-tyrosine phosphatase 1 (Ptpmt1, Q66GT5); Phosphatidylglycerophosphatase and protein-tyrosine phosphatase 1 (Ptpmt1, Q9D622); Glycerol-3-phosphate acyltransferase; Cardiolipin synthase

## Genes in the diagram
Gpam, Crls1

## Metabolites
CDP-DG(18:2(9Z,12Z)/16:0); Coenzyme A; Cytidine monophosphate; Cytidine triphosphate; Dihydroxyacetone phosphate; Glycerol 3-phosphate; Hydrogen Ion; Linoleoyl-CoA; LysoPA(18:2(9Z,12Z)/0:0); NAD; NADH; PA(18:2(9Z,12Z)/16:0); PG(16:0/16:0); PGP(18:2(9Z,12Z)/16:0); Phosphate; Pyrophosphate; Water

## References
PMID 3027100, PMID 3755721, PMID 3015943, PMID 1721057, PMID 16682971, PMID 16141072